Escherichia coli serotype O:1B/Salmonella enterica serotype O:42 O antigen biosynthesis in an organism or community that the file does not name
Subsystem of Oscillatoria-nigro-viridis (paromita98/RECONSTRUCTION-OF-GENOME-SCALE-METABOLIC-MODEL), a genome-scale metabolic model of an organism or community that the file does not name. It holds 3 reactions and 1 gene.

1. UDP-N-acetyl-D-glucosamine 2-epimerase, EC 5.1.3.14
   H2O + UDP-N-acetylglucosamine => UDP + N-Acetyl-D-mannosamine  (cytosol)
   Genes: NC_019729_1_2467256_2468347
   KEGG R00414; MetaNetX MNXR105025

2. UDP-N-acetyl-D-glucosamine 2-epimerase, EC 5.1.3.14
   UDP-N-acetylglucosamine <=> UDP-N-acetyl-D-mannosamine  (cytosol)
   Genes: NC_019729_1_2467256_2468347
   MetaNetX MNXR105024

3. N-acetyl-D-mannosamine N-acetylmannosaminohydrolase, EC 5.1.3.14
   H2O + UDP-N-acetyl-D-mannosamine => UDP + N-Acetyl-D-mannosamine  (cytosol)
   Genes: NC_019729_1_2467256_2468347
   MetaNetX MNXR107680